lane122s000606_bin.3.o (franciscozorrilla/soil_auxo): Glyoxylate Metabolism
Organism: an organism or community that the file does not name
3 reactions and 1 gene.
The model file names no subsystems; reactions are grouped by the subsystem or pathway that their identifiers have in BiGG, VMH, KEGG or MetaCyc, so a group may be only a fragment of its pathway.

- ATP + (R)-Glycerate → 3-Phospho-D-glycerate + ADP + H+ in the cytosol. Glycerate kinase (EC 2.7.1.31), no gene assigned. Rhea 23516, 23517; KEGG R01514; MetaNetX MNXR100328.
- Glyoxylate + H+ + NADH → Glycolate + NAD+ in the cytosol. Glycolate dehydrogenase (NAD) (EC 1.1.1.26, 1.1.1.29, 1.1.1.79), encoded by k141_372349_flag_1_multi_5_0000_len_2761_1. Rhea 18229, 18230; KEGG R00717; MetaNetX MNXR100331.
- Glyoxylate + H+ + NADPH → Glycolate + NADP+ in the cytosol. Glycolate dehydrogenase (NADP) (EC 1.1.1.79), encoded by k141_372349_flag_1_multi_5_0000_len_2761_1. Rhea 10992, 10993; KEGG R00465; MetaNetX MNXR100332.